One subsystem of iCTH669 (maranasgroup/iCTH669), a genome-scale metabolic model of an organism or community that the file does not name: 8 reactions and 11 genes.
The model file names no subsystems; reactions are grouped by the subsystem or pathway that their identifiers have in BiGG, VMH, KEGG or MetaCyc, so a group may be only a fragment of its pathway.

reaction | equation | compartment | EC | gene rule | PMID
Aspartate kinase | L Aspartate c + ATP_c → 4 Phospho L aspartate c + ADP_c | cytosol | 2.7.2.4 | GenBank_aspartate_kinase_Clo1313_0873 | -
Aspartate-semialdehyde dehydrogenase | L Aspartate4 semialdehyde c + NADP_c + Phosphate_c ⇌ 4 Phospho L aspartate c + H plus c + NADPH_c | cytosol | 1.2.1.11 | GenBank_aspartate__semialdehyde_dehydrogenase_Clo1313_1255 | -
Diaminopimelate decarboxylase | meso 2 6 Diaminopimelate c + H plus c → CO2_c + L Lysine c | cytosol | 4.1.1.20 | GenBank_diaminopimelate_decarboxylase_Clo1313_1540 | -
Lysine decarboxylase | H plus c + L Lysine c → Cadaverine_c + CO2_c | cytosol | 4.1.1.18 | GenBank_Orn/Lys/Arg_decarboxylase_major_region_Clo1313_2592 or GenBank_Orn/Lys/Arg_decarboxylase_major_region_Clo1313_2766 | -
Diaminopimelate epimerase | LL 2 6 Diaminopimelate c ⇌ meso 2 6 Diaminopimelate c | cytosol | 5.1.1.7 | GenBank_diaminopimelate_epimerase_Clo1313_0651 | -
Succinyldiaminopimelate transaminase | 2 Oxoglutarate c + N Succinyl L 2 6 diaminopimelate c ⇌ L Glutamate c + N Succinyl L 2 amino 6 oxopimelate c | cytosol | 2.6.1.17 | GenBank_acetylornithine_and_succinylornithine_aminotransferase_Clo1313_2558 | -
Homoserine kinase | ATP_c + L Homoserine c → ADP_c + H plus c + O Phospho L homoserine c | cytosol | 2.7.1.39 | GenBank_proposed_homoserine_kinase_Clo1313_0966 or GenBank_phosphoglycerate_mutase,_2,3__bisphosphoglycerate__independent_Clo1313_2092 or GenBank_metalloenzyme_domain_protein_Clo1313_2745 | -
Threonine synthase | H2O_c + O Phospho L homoserine c → Phosphate_c + L Threonine c | cytosol | 4.2.3.1 | GenBank_threonine_synthase_Clo1313_0867 | -

Genes: GenBank_diaminopimelate_decarboxylase_Clo1313_1540, GenBank_Orn/Lys/Arg_decarboxylase_major_region_Clo1313_2592, GenBank_Orn/Lys/Arg_decarboxylase_major_region_Clo1313_2766, GenBank_aspartate_kinase_Clo1313_0873, GenBank_threonine_synthase_Clo1313_0867, GenBank_aspartate__semialdehyde_dehydrogenase_Clo1313_1255, GenBank_diaminopimelate_epimerase_Clo1313_0651, GenBank_acetylornithine_and_succinylornithine_aminotransferase_Clo1313_2558, GenBank_proposed_homoserine_kinase_Clo1313_0966, GenBank_phosphoglycerate_mutase,_2,3__bisphosphoglycerate__independent_Clo1313_2092, GenBank_metalloenzyme_domain_protein_Clo1313_2745

Subsystem: Threonine and Lysine Metabolism